One subsystem of 486.156 (emmamglass/ProbioticsAndWomensHealth), a genome-scale metabolic model of Neisseria lactamica: 11 reactions and 13 genes.
The model file names no subsystems; reactions are grouped by the subsystem or pathway that their identifiers have in BiGG, VMH, KEGG or MetaCyc, so a group may be only a fragment of its pathway.
Gene identifiers with a prefix, such as nla:NLA_4010, appear to be sequence matches in KEGG and can belong to other species.

1. (R)-S-Lactoylglutathione methylglyoxal-lyase (isomerizing), EC 4.4.1.5
   (R)-S-Lactoylglutathione <=> GSH + 2-Oxopropanal  (cytosol)
   Genes: nla:NLA_4010

2. Glyoxalase Ii, EC 3.1.2.6
   H2O + (R)-S-Lactoylglutathione <=> D-Lactate + GSH + H+  (cytosol)
   Genes: nla:NLA_19390 or nla:NLA_2760

3. D-Lactate Dehydrogenase, EC 1.1.1.28
   NAD + D-Lactate <=> NADH + Pyruvate + H+  (cytosol)
   Genes: nla:NLA_12360 or nla:NLA_5960

4. L-Lactate Dehydrogenase (Ferricytochrome), EC 1.1.2.3
   L-Lactate + 2 Cytochrome c3+ <=> Pyruvate + 2 H+ + 2 Cytochrome c2+  (cytosol)
   Genes: nla:NLA_12230

5. Aldehyde Dehydrogenase, EC 1.2.1.22, 1.2.1.23, 1.2.1.3
   H2O + NAD + 2-Oxopropanal <=> NADH + Pyruvate + 2 H+  (cytosol)
   Genes: nme:NMB1968

6. Malate Dehydrogenase (Oxaloacetate Decarboxylating) (Nadp+), EC 1.1.1.40
   NADP + L-Malate <=> NADPH + CO2 + Pyruvate  (cytosol)
   Genes: nla:NLA_15710

7. ATP:pyruvate, water phosphotransferase, EC 2.7.9.2
   H2O + ATP + Pyruvate => Phosphate + AMP + Phosphoenolpyruvate + 3 H+  (cytosol)
   Genes: nla:NLA_16160

8. Phosphoenolpyruvate Carboxylase, EC 4.1.1.31
   H2O + CO2 + Phosphoenolpyruvate <=> Phosphate + Oxaloacetate + H+  (cytosol)
   Genes: nla:NLA_2620

9. (S)-Malate:(acceptor) oxidoreductase, EC 1.1.5.4
   FAD + L-Malate <=> Oxaloacetate + FADH2  (cytosol)
   Genes: nla:NLA_2270 or acti:UA75_05545

10. NTP:pyruvate O2-phosphotransferase, EC 2.7.1.40
   NTP + Pyruvate <=> NDP + Phosphoenolpyruvate + H+  (cytosol)
   Genes: nmw:NMAA_1882

11. (S)-lactaldehyde:NAD+ oxidoreductase, EC 1.2.1.-, 1.2.1.21, 1.2.1.22
   L-Lactaldehyde + H2O + NAD <=> NADH + 2 H+ + L-Lactate  (cytosol)
   Genes: nme:NMB1968

Subsystem: Pyruvate metabolism